One subsystem of AGORA2 Escherichia coli 2845350, a genome-scale metabolic model of Escherichia coli 2845350, version 2.01: 18 reactions and 27 genes.

1. 5-Hydroxy-L-Tryptophan Decarboxy-Lyase, EC 4.1.1.28
   5-hydroxy-L-tryptophan + H+ → CO2 + Serotonin  (cytosol)
   Genes: WP_001388743.1 or EC2845350_RS22935

2. 5-Hydroxykynurenamine Decarboxy-Lyase, EC 4.1.1.28
   5-hydroxykynurenine + H+ → 5-Hydroxykynurenamine + CO2  (cytosol)
   Genes: EC2845350_RS22935 or WP_001388743.1

3. Acetyl Coenzyme A C-Acetyltransferase, EC 2.3.1.9
   2 Acetyl-CoA ⇌ Acetoacetyl-CoA + CoA  (cytosol)
   Genes: (WP_001401395.1 or EC2845350_RS14155 or EC2845350_RS22345 or WP_001458121.1 or EC2845350_RS13555) or (WP_001482873.1 or EC2845350_RS13555 or WP_001720330.1 or EC2845350_RS22345 or EC2845350_RS14155 or EC2845350_RS16685)

4. anthranilate synthase, EC 4.1.3.27
   chorismate + L-glutamine → anthranilate + L-glutamate + H+ + Pyruvate  (cytosol)
   Genes: 1116124.3.1588_2_5.peg or 1116124.3.1589_1.peg

5. anthranilate phosphoribosyltransferase, EC 2.4.2.18
   anthranilate + 5-Phospho-alpha-D-ribose 1-diphosphate → Diphosphate + N-(5-Phospho-D-ribosyl)anthranilate  (cytosol)
   Genes: 1116124.3.1588_2_5.peg

6. phosphoribosylanthranilate isomerase, EC 5.3.1.24
   N-(5-Phospho-D-ribosyl)anthranilate ⇌ 1-(2-Carboxyphenylamino)-1-deoxy-D-ribulose 5-phosphate  (cytosol)
   Genes: 1116124.3.1587_9_6.peg

7. indole-3-glycerol-phosphate synthase, EC 4.1.1.48
   1-(2-Carboxyphenylamino)-1-deoxy-D-ribulose 5-phosphate + H+ → C-(3-Indolyl)-glycerol 3-phosphate + CO2 + H2O  (cytosol)
   Genes: 1116124.3.1587_9_6.peg

8. tryptophan synthase (indoleglycerol phosphate), EC 4.2.1.20
   C-(3-Indolyl)-glycerol 3-phosphate + L-serine → Glyceraldehyde 3-phosphate + H2O + L-tryptophan  (cytosol)
   Genes: 1116124.3.1585_10.peg or 1116124.3.1586_11.peg

9. (1S,2R)-1-C-(indol-3-yl)glycerol 3-phosphate, EC 4.2.1.20
   C-(3-Indolyl)-glycerol 3-phosphate ⇌ Glyceraldehyde 3-phosphate + Indole  (cytosol)
   Genes: (EC2845350_RS08250 and EC2845350_RS08245) or EC2845350_RS02645

10. tryptophan synthase (indole), EC 4.2.1.122, 4.2.1.20
   Indole + L-serine → H2O + L-tryptophan  (cytosol)
   Genes: (EC2845350_RS08245 and EC2845350_RS08250) or EC2845350_RS02645

11. L-Tryptophan Decarboxy-Lyase, EC 4.1.1.28
   H+ + L-tryptophan → CO2 + Tryptamine  (cytosol)
   Genes: WP_001388743.1 or EC2845350_RS22935

12. Tryptophan 2-monooxygenase, EC 1.13.12.3
   O2 + L-tryptophan → CO2 + H2O + Indole-3-acetamide  (cytosol)

13. Tryptophanase (L-tryptophan) irreversible
   H2O + L-tryptophan → Indole + Ammonium + Pyruvate  (cytosol)

14. anthranilate synthase 2, EC 4.1.3.27
   chorismate + Ammonium → anthranilate + H2O + H+ + Pyruvate  (cytosol)
   Genes: (EC2845350_RS08265 and EC2845350_RS08260) or (WP_000052168.1 or EC2845350_RS02475)

15. 5-(2-Formylethyl)-4,6-dihydroxypicolinate: NADP+ Oxidoreductase
   5-(beta-Formylethyl)-4,6-dihydroxypicolinate + H2O + NADP+ ⇌ 5-(beta-Carboxyethyl)-4,6-dihydroxypicolinate + 2 H+ + NADPH  (cytosol)
   Genes: EC2845350_RS20220 or WP_000799956.1

16. 5-(2-Formylethyl)-4,6-dihydroxypicolinate: NAD+ Oxidoreductase
   5-(beta-Formylethyl)-4,6-dihydroxypicolinate + H2O + NAD+ ⇌ 5-(beta-Carboxyethyl)-4,6-dihydroxypicolinate + 2 H+ + NADH  (cytosol)
   Genes: EC2845350_RS20220 or WP_000799956.1

17. Catalase, EC 1.11.1.6
   2 3-hydroxyanthranilate + 4 O2 → Cinnavalininate + 2 Hydrogen peroxide + 4 H+ + 2 superoxide  (cytosol)
   Genes: EC2845350_RS22865 or EC2845350_RS10700

18. Picolinic Acid Decarboxylase, EC 4.1.1.45
   cis,cis-2-amino-3-(3-oxoprop-1-enyl)but-2-enedioate + H+ → 2-aminomuconate 6-semialdehyde(1-) + CO2  (cytosol)
   Genes: WP_001265681.1

Subsystem: Tryptophan metabolism